1262845.0 (lanl/friendlyNets): superpathway of chorismate metabolism
Organism: Clostridium sp. CAG:91
3 reactions.
The model file names no subsystems; reactions are grouped by the subsystem or pathway that their identifiers have in BiGG, VMH, KEGG or MetaCyc, so a group may be only a fragment of its pathway.

1. 1,4-dihydroxy-2-naphthoate octaprenyltransferase (rxn08333_c0), EC 2.5.1.74
   1-4-Dihydroxy-2-naphthoate + Farnesylfarnesylgeraniol => 2-Demethylmenaquinol 8 + CO2 + PPi  (cytosol)

2. S-adenosylmethione:2-demthylmenaquinole methyltransferase (menaquinone 8) (rxn08130_c0), EC 2.1.1.163
   S-Adenosyl-L-methionine + 2-Demethylmenaquinol 8 => S-Adenosyl-homocysteine + H+ + Menaquinol 8  (cytosol)

3. 5-demethylubiquinone-8 methyltransferase (rxn40674_c0), EC 2.1.1.64
   S-Adenosyl-L-methionine + 2-Octaprenyl-3-methyl-5-hydroxy-6-methoxy-1,4-benzoquinone => S-Adenosyl-homocysteine + H+ + Ubiquinol-8  (cytosol)